One subsystem of Path2Models BMID000000140654, a genome-scale metabolic model of Methylobacterium extorquens (strain DSM 5838 / DM4): 19 reactions and 25 genes.
The model assigns no subsystems; reactions are grouped by the KEGG pathway of their KEGG reaction, so a group may be only a fragment of its pathway. Arrows are two-way because the pipeline did not curate directions.

1. L-Phenylalanine:2-oxoglutarate aminotransferase, EC 2.6.1.1, 2.6.1.24, 2.6.1.42, 2.6.1.5, 2.6.1.57, 2.6.1.58, 2.6.1.60, 2.6.1.7, 2.6.1.9
   2-oxoglutarate + L-phenylalanine <-> keto-phenylpyruvate + L-glutamate  (intracellular)
   Genes: hisC or METD_RS12555 or MetaCyc_GJA1_2769_MONOMER or MetaCyc_GJA1_3245_MONOMER or MetaCyc_GJA1_4569_MONOMER
   KEGG R00694

2. D-Phenylalanine:2-oxoglutarate aminotransferase, EC 2.6.1.21
   2-oxoglutarate + D-phenylalanine zwitterion <-> keto-phenylpyruvate + D-glutamate  (intracellular)
   Genes: METD_RS05035
   KEGG R01582

3. L-phenylalanine:NAD+ oxidoreductase (deaminating), EC 1.4.1.20, 1.4.1.9
   H2O + NAD(+) + L-phenylalanine <-> H(+) + NADH(2-) + NH4(+) + keto-phenylpyruvate  (intracellular)
   Genes: hisC or METD_RS12555
   KEGG R00688

4. trans-cinnamate,NADH:oxygen oxidoreductase (2,3-hydroxylating), EC 1.14.12.19
   H(+) + NADH(2-) + dioxygen + (2E)-3-phenylprop-2-enoate <-> (2E)-3-(cis-5,6-dihydroxycyclohexa-1,3-dien-1-yl)prop-2-enoate + NAD(+)  (intracellular)
   Genes: METD_RS04940
   KEGG R06783

5. 3-phenylpropanoate,NADH:oxygen oxidoreductase (2,3-hydroxylating), EC 1.14.12.19
   H(+) + NADH(2-) + 3-phenylpropionate + dioxygen <-> 3-(cis-5,6-dihydroxycyclohexa-1,3-dienyl)propanoate + NAD(+)  (intracellular)
   Genes: METD_RS04940
   KEGG R06782

6. (S)-3-hydroxyacyl-CoA:NAD+ oxidoreductase, EC 1.1.1.157, 1.1.1.35
   H(+) + NADH(2-) + 3-oxoadipyl-CoA(5-) <-> 3-hydroxyadipyl-CoA + NAD(+)  (intracellular)
   Genes: METD_RS09680 or METD_RS18285 or MetaCyc_GJA1_3953_MONOMER
   KEGG R06941

7. (3S)-3-hydroxyacyl-CoA hydro-lyase, EC 4.2.1.17
   H2O + 2,3-didehydroadipoyl-CoA <-> 3-hydroxyadipyl-CoA  (intracellular)
   Genes: METD_RS23945 or METD_RS18285
   KEGG R06942

8. Phenylethylalcohol:NAD+ oxidoreductase, EC 1.1.1.1, 1.1.1.90
   H(+) + NADH(2-) + phenylacetaldehyde <-> 2-phenylethanol + NAD(+)  (intracellular)
   Genes: MetaCyc_GJA1_3856_MONOMER or MetaCyc_GJA1_5500_MONOMER or MetaCyc_GJA1_273_MONOMER or MetaCyc_GJA1_4455_MONOMER
   KEGG R02611

9. acetaldehyde:NAD+ oxidoreductase (CoA-acetylating), EC 1.2.1.10
   H(+) + NADH(2-) + acetyl-CoA(4-) <-> CoA + acetaldehyde + NAD(+)  (intracellular)
   KEGG R00228

10. Phenethylamine:oxygen oxidoreductase (deaminating), EC 1.4.3.21, 1.4.3.22, 1.4.3.4, 1.4.3.6
   H2O + dioxygen + phenylethylamine <-> NH4(+) + hydrogen peroxide + phenylacetaldehyde  (intracellular)
   Genes: METD_RS24765 or MetaCyc_GJA1_5326_MONOMER
   KEGG R02613

11. 2-phenylacetamide amidohydrolase, EC 3.5.1.4
   H(+) + H2O + 2-phenylacetamide <-> H(+) + NH4(+) + phenylacetate  (intracellular)
   Genes: METD_RS18940
   KEGG R02540

12. L-Phenylalanine:oxygen oxidoreductase (deaminating), EC 1.4.3.2
   H2O + dioxygen + L-phenylalanine <-> NH4(+) + keto-phenylpyruvate + hydrogen peroxide  (intracellular)
   Genes: hisC or METD_RS12555
   KEGG R00689

13. L-phenylalanine:pyruvate aminotransferase, EC 2.6.1.58
   pyruvate + L-phenylalanine <-> keto-phenylpyruvate + L-alanine zwitterion  (intracellular)
   Genes: hisC or METD_RS12555
   KEGG R00692

14. Phenylacetate:CoA ligase, EC 6.2.1.-, 6.2.1.30
   diphosphate(3-) + AMP + phenylacetyl-CoA(4-) <-> CoA + ATP + phenylacetate  (intracellular)
   KEGG R02539

15. N-Benzoylglycine amidohydrolase, EC 3.5.1.32
   benzoate + glycine <-> N-benzoylglycine + H2O  (intracellular)
   Genes: METD_RS15500 or METD_RS20295 or METD_RS24340 or MetaCyc_GJA1_4384_MONOMER or MetaCyc_GJA1_5233_MONOMER
   KEGG R01424

16. 2-oxepin-2(3H)-ylideneacetyl-CoA hydrolyase, EC 3.7.1.16
   H2O + oxepin-CoA <-> 3-oxo-5,6-dehydrosuberyl-CoA semialdehyde  (intracellular)
   KEGG R09836

17. 3-oxo-5,6-dehydrosuberyl-CoA semialdehyde:NADP+ oxidoreductase, EC 1.17.1.7
   H2O + 3-oxo-5,6-dehydrosuberyl-CoA semialdehyde + NADP(+) <-> 2 H(+) + 3-oxo-5,6-dehydrosuberyl-CoA + NADPH  (intracellular)
   KEGG R09820

18. 2-(1,2-epoxy-1,2-dihydrophenyl)acetyl-CoA isomerase, EC 5.3.3.18
   oxepin-CoA <-> 2-(1,2-epoxy-1,2-dihydrophenyl)acetyl-CoA  (intracellular)
   Genes: MetaCyc_GJA1_5608_MONOMER
   KEGG R09837

19. phenylacetyl-CoA:oxygen oxidoreductase (1,2-epoxidizing), EC 1.14.13.149
   H2O + 2-(1,2-epoxy-1,2-dihydrophenyl)acetyl-CoA + NADP(+) <-> H(+) + dioxygen + phenylacetyl-CoA(4-) + NADPH  (intracellular)
   Genes: MetaCyc_GJA1_1390_MONOMER
   KEGG R09838

Genes: METD_RS24765, MetaCyc_GJA1_5326_MONOMER, hisC, METD_RS12555, MetaCyc_GJA1_2769_MONOMER, MetaCyc_GJA1_3245_MONOMER, MetaCyc_GJA1_4569_MONOMER, METD_RS05035, METD_RS18940, METD_RS04940, METD_RS15500, METD_RS20295, METD_RS24340, MetaCyc_GJA1_4384_MONOMER, MetaCyc_GJA1_5233_MONOMER, METD_RS23945, METD_RS18285, METD_RS09680, MetaCyc_GJA1_3953_MONOMER, MetaCyc_GJA1_3856_MONOMER, MetaCyc_GJA1_5500_MONOMER, MetaCyc_GJA1_273_MONOMER, MetaCyc_GJA1_4455_MONOMER, MetaCyc_GJA1_5608_MONOMER, MetaCyc_GJA1_1390_MONOMER

Subsystem: Phenylalanine metabolism